One subsystem of . (ModelSEED/MicrobiomeNotebooks), a genome-scale metabolic model of Bacteroides finegoldii DSM 17565: 57 reactions and 34 genes.
The model file names no subsystems; reactions are grouped by the subsystem or pathway that their identifiers have in BiGG, VMH, KEGG or MetaCyc, so a group may be only a fragment of its pathway.

- ATP + CMP + H+ <=> ADP + CDP in the cytosol. ATP:CMP phosphotransferase (EC 2.7.4.14, 2.7.4.25), encoded by DLBDDB_20700 or DLBDDB_20870.
- ATP + CDP <=> ADP + CTP in the cytosol. ATP:CDP phosphotransferase (EC 2.7.4.6), encoded by DLBDDB_06940.
- CTP + trdrd => H2O + dCTP + trdox in the cytosol. 2'-Deoxyuridine 5'-triphosphate:oxydized-thioredoxin 2'-oxidoreductase (EC 1.17.4.2), encoded by DLBDDB_20190.
- ATP + dCDP <=> ADP + dCTP in the cytosol. ATP:dCDP phosphotransferase (EC 2.7.4.6), encoded by DLBDDB_06940.
- dCTP + Cytidine <=> CMP + H+ + dCDP in the cytosol. dCTP:cytidine 5'-phosphotransferase (EC 2.7.1.48), encoded by DLBDDB_16750 or DLBDDB_06355.
- ATP + H+ + dCMP <=> ADP + dCDP in the cytosol. ATP:dCMP phosphotransferase (EC 2.7.4.14, 2.7.4.25), encoded by DLBDDB_20700 or DLBDDB_20870.
- Uridine + dCTP <=> H+ + UMP + dCDP in the cytosol. dCTP:uridine 5'-phosphotransferase (EC 2.7.1.48), encoded by DLBDDB_16750 or DLBDDB_06355.
- dATP + Uridine <=> H+ + UMP + dADP in the cytosol. dATP:uridine 5'-phosphotransferase (EC 2.7.1.48), encoded by DLBDDB_16750 or DLBDDB_06355.
- H2O + UMP => Phosphate + Uridine in the cytosol. Uridine 5'-monophosphate phosphohydrolase (EC 3.1.3.5), encoded by DLBDDB_06475 or DLBDDB_06480 or DLBDDB_15530 or DLBDDB_07345.
- Uridine + TTP => H+ + UMP + dTDP in the cytosol. dTTP:uridine 5'-phosphotransferase (EC 2.7.1.48), encoded by DLBDDB_16750 or DLBDDB_06355.
- dGTP + Uridine <=> H+ + UMP + dGDP in the cytosol. dGTP:uridine 5'-phosphotransferase (EC 2.7.1.48), encoded by DLBDDB_16750 or DLBDDB_06355.
- ATP + H+ + UMP <=> ADP + UDP in the cytosol. ATP:UMP phosphotransferase (EC 2.7.4.14, 2.7.4.22, 2.7.4.4), encoded by DLBDDB_00310.
- Uridine + dUTP <=> H+ + UMP + dUDP in the cytosol. dUTP:uridine 5'-phosphotransferase (EC 2.7.1.48), encoded by DLBDDB_16750 or DLBDDB_06355.
- ITP + Uridine <=> H+ + IDP + UMP in the cytosol. ITP:uridine 5'-phosphotransferase (EC 2.7.1.48), encoded by DLBDDB_16750.
- ITP + Cytidine <=> CMP + H+ + IDP in the cytosol. ITP:cytidine 5'-phosphotransferase (EC 2.7.1.48), encoded by DLBDDB_16750.
- dUTP + Cytidine <=> CMP + H+ + dUDP in the cytosol. dUTP:cytidine 5'-phosphotransferase (EC 2.7.1.48), encoded by DLBDDB_16750 or DLBDDB_06355.
- ATP + dUDP <=> ADP + dUTP in the cytosol. ATP:dUDP phosphotransferase (EC 2.7.4.6), encoded by DLBDDB_06940.
- H2O + dUTP => PPi + 2 H+ + dUMP in the cytosol. dUTP nucleotidohydrolase (EC 3.6.1.19, 3.6.1.23), encoded by DLBDDB_02080.
- H2O + dUMP => Phosphate + Deoxyuridine in the cytosol. 2'-Deoxyuridine 5'-monophosphate phosphohydrolase (EC 3.1.3.5), encoded by DLBDDB_06475 or DLBDDB_06480 or DLBDDB_15530 or DLBDDB_07345.
- ATP + Deoxyuridine => ADP + H+ + dUMP in the cytosol. ATP:deoxyuridine 5'-phosphotransferase (EC 2.7.1.21), encoded by DLBDDB_00400.
- 5-10-Methylenetetrahydrofolate + dUMP => dTMP + Dihydrofolate in the cytosol. 5,10-Methylenetetrahydrofolate:dUMP C-methyltransferase (EC 2.1.1.45), encoded by DLBDDB_08610 or DLBDDB_20510 or DLBDDB_20630.
- H2O + dTMP => Phosphate + Thymidine in the cytosol. Thymidylate 5'-phosphohydrolase (EC 3.1.3.35, 3.1.3.5), encoded by DLBDDB_06475 or DLBDDB_06480 or DLBDDB_15530 or DLBDDB_07345.
- ATP + Thymidine => ADP + H+ + dTMP in the cytosol. ATP:thymidine 5'-phosphotransferase (EC 2.7.1.21), encoded by DLBDDB_00400.
- ATP + H+ + dTMP => ADP + dTDP in the cytosol. ATP:dTMP phosphotransferase (EC 2.7.4.12, 2.7.4.13, 2.7.4.9), no gene assigned.
- ATP + dTDP <=> ADP + TTP in the cytosol. ATP:dTDP phosphotransferase (EC 2.7.4.6), encoded by DLBDDB_06940.
- TTP + Cytidine => CMP + H+ + dTDP in the cytosol. dTTP:cytidine 5'-phosphotransferase (EC 2.7.1.48), encoded by DLBDDB_16750 or DLBDDB_06355.
- Phosphate + Deoxyuridine <=> Uracil + deoxyribose-1-phosphate in the cytosol. deoxyuridine:orthophosphate 2-deoxy-D-ribosyltransferase (EC 2.4.2.1, 2.4.2.23, 2.4.2.3), encoded by DLBDDB_11050 or DLBDDB_19905.
- Uracil + PRPP => PPi + H+ + UMP in the cytosol. UMP:diphosphate phospho-alpha-D-ribosyltransferase (EC 2.4.2.9), encoded by DLBDDB_05660.
- dGTP + Cytidine <=> CMP + H+ + dGDP in the cytosol. dGTP:cytidine 5'-phosphotransferase (EC 2.7.1.48), encoded by DLBDDB_16750 or DLBDDB_06355.
- UTP + Uridine => UDP + H+ + UMP in the cytosol. UTP:uridine 5'-phosphotransferase (EC 2.7.1.48), encoded by DLBDDB_16750 or DLBDDB_06355.
- GTP + Uridine => GDP + H+ + UMP in the cytosol. GTP:uridine 5'-phosphotransferase (EC 2.7.1.48), encoded by DLBDDB_16750.
- ATP + Uridine => ADP + H+ + UMP in the cytosol. ATP:uridine 5'-phosphotransferase (EC 2.7.1.48), encoded by DLBDDB_16750.
- dATP + Cytidine <=> CMP + H+ + dADP in the cytosol. dATP:cytidine 5'-phosphotransferase (EC 2.7.1.48), encoded by DLBDDB_16750 or DLBDDB_06355.
- NADPH + H+ + trdox <=> NADP + trdrd in the cytosol. NADPH:oxidized-thioredoxin oxidoreductase (EC 1.6.4.5, 1.8.1.9), encoded by DLBDDB_09175.
- UTP + trdrd => H2O + dUTP + trdox in the cytosol. 2'-Deoxyuridine 5'-triphosphate:oxydized-thioredoxin 2'-oxidoreductase (EC 1.17.4.2), encoded by DLBDDB_20190.
- H2O + CTP => PPi + CMP + 2 H+ in the cytosol. CTP diphosphohydrolase (diphosphate-forming) (EC 3.6.1.-, 3.6.1.65, 3.6.1.8), encoded by DLBDDB_09285.
- ATP + 2'-Deoxy-5-hydroxymethylcytidine-5'-diphosphate => ADP + 2'-Deoxy-5-hydroxymethylcytidine-5'-triphosphate in the cytosol. ATP:2'-deoxy-5-hydroxymethylcytidine-5'-diphosphate phosphotransferase (EC 2.7.4.6), encoded by DLBDDB_06940.
- H2O + dCMP => Phosphate + Deoxycytidine in the cytosol. 2'-Deoxycytidine 5'-monophosphate phosphohydrolase (EC 3.1.3.-, 3.1.3.5), encoded by DLBDDB_06475 or DLBDDB_06480 or DLBDDB_15530 or DLBDDB_07345.
- H2O + H+ + Deoxycytidine => NH3 + Deoxyuridine in the cytosol. Deoxycytidine aminohydrolase (EC 3.5.4.14, 3.5.4.5), encoded by DLBDDB_10440.
- H2O + H+ + dCMP => NH3 + dUMP in the cytosol. dCMP aminohydrolase (EC 3.5.4.12), encoded by DLBDDB_08875.
- H2O + S-Dihydroorotate <=> H+ + N-Carbamoyl-L-aspartate in the cytosol. (S)-Dihydroorotate amidohydrolase (EC 3.5.2.3), encoded by DLBDDB_16220.
- H2O + 2',3'-Cyclic CMP => H+ + 3'-CMP in the cytosol. 2',3'-Cyclic CMP 3'-nucleotidohydrolase (EC 3.1.4.16), encoded by DLBDDB_15530.
- H2O + CMP => Phosphate + Cytidine in the cytosol. Cytidine-5'-monophosphate phosphohydrolase (EC 3.1.3.5, 3.1.3.91), encoded by DLBDDB_06475 or DLBDDB_06480 or DLBDDB_15530 or DLBDDB_07345.
- GTP + Cytidine => GDP + CMP + H+ in the cytosol. GTP:cytidine 5'-phosphotransferase (EC 2.7.1.-, 2.7.1.48), encoded by DLBDDB_16750.
- ATP + Cytidine => ADP + CMP + H+ in the cytosol. ATP:cytidine 5'-phosphotransferase (EC 2.7.1.-, 2.7.1.213, 2.7.1.48), encoded by DLBDDB_16750.
- UTP + Cytidine => UDP + CMP + H+ in the cytosol. UTP:cytidine 5'-phosphotransferase (EC 2.7.1.48), encoded by DLBDDB_16750.
- H2O + H+ + Cytidine => NH3 + Uridine in the cytosol. Cytidine aminohydrolase (EC 3.5.4.5), encoded by DLBDDB_10440.
- H2O + 2',3'-Cyclic UMP => H+ + 3'-UMP in the cytosol. 2',3'-Cyclic UMP 3'-nucleotidohydrolase (EC 3.1.4.16), encoded by DLBDDB_15530.
- H2O + 2 ATP + L-Glutamine + H2CO3 => 2 ADP + Phosphate + L-Glutamate + 2 H+ + Carbamoylphosphate in the cytosol. hydrogen-carbonate:L-glutamine amido-ligase (ADP-forming, carbamate-phosphorylating) (EC 6.3.5.5), encoded by (DLBDDB_06705 or DLBDDB_11930) and DLBDDB_11925.
- L-Aspartate + Carbamoylphosphate => Phosphate + H+ + N-Carbamoyl-L-aspartate in the cytosol. Carbamoyl-phosphate:L-aspartate carbamoyltransferase (EC 2.1.3.2), encoded by DLBDDB_13235 or DLBDDB_13230.
- NAD + S-Dihydroorotate <=> NADH + H+ + Orotate in the cytosol. (S)-dihydroorotate:NAD+ oxidoreductase (EC 1.3.1.14, 1.3.3.2), encoded by DLBDDB_13825 or DLBDDB_13830.
- PRPP + Orotate => PPi + H+ + Orotidylic acid in the cytosol. Orotidine-5'-phosphate:diphosphate phospho-alpha-D-ribosyl-transferase (EC 2.4.2.10), encoded by DLBDDB_01240.
- H+ + Orotidylic acid => CO2 + UMP in the cytosol. orotidine-5'-phosphate carboxy-lyase (UMP-forming) (EC 4.1.1.23), encoded by DLBDDB_08720.
- ATP + UDP <=> ADP + UTP in the cytosol. ATP:UDP phosphotransferase (EC 2.7.4.6), encoded by DLBDDB_06940.
- H2O + UTP => PPi + 2 H+ + UMP in the cytosol. Uridine triphosphate pyrophosphohydrolase (EC 3.6.1.19, 3.6.1.8), encoded by DLBDDB_09285.
- H2O + ATP + L-Glutamine + UTP => ADP + Phosphate + L-Glutamate + CTP + 2 H+ in the cytosol. UTP:L-glutamine amido-ligase (ADP-forming) (EC 6.3.4.2), encoded by DLBDDB_12095.
- ATP + NH3 + UTP => ADP + Phosphate + CTP + 2 H+ in the cytosol. UTP:ammonia ligase(ADP-forming) (EC 6.3.4.2), encoded by DLBDDB_12095.

Subsystem: Pyrimidine metabolism